Carbohydrates and related molecules in Limosilactobacillus reuteri
Subsystem of Lreu_LR2 (Lactobacillus_reuteri_MM41A_GEM), a genome-scale metabolic model of Limosilactobacillus reuteri. It holds 4 reactions and 3 genes.
The model file names no subsystems; reactions are grouped by the subsystem or pathway that their identifiers have in BiGG, VMH, KEGG or MetaCyc, so a group may be only a fragment of its pathway.

- L-Glyceraldehyde + H+ + NADPH <-> Glycerol + NADP+ in the cytosol. alcohol dehydrogenase (L-glyceraldehyde to glycerol, NADP) (EC 1.1.1.372), encoded by DKZ28_08850.
- L-Arabinose + H+ + NADPH <-> L-Arabinitol + NADP+ in the cytosol. arabinose reductase (EC 1.1.1.2, 1.1.1.21), encoded by DKZ28_08850.
- 2 D-Glucose 1-phosphate -> D-Glucose 1,6-bisphosphate + D-Glucose in the cytosol. glucose-1-phosphate phosphodismutase, encoded by DKZ28_06365.
- Beta D glucose 6 phosphate <-> Beta D Glucose 1 phosphate in the cytosol. B phosphoglucomutase (EC 5.4.2.6), encoded by lp_0027_missing or DKZ28_06365.